Pentose phosphate pathway in Streptococcus mitis
Subsystem of 28037.232 (emmamglass/PATHGENN), a genome-scale metabolic model of Streptococcus mitis. It holds 15 reactions and 17 genes.
The model file names no subsystems; reactions are grouped by the subsystem or pathway that their identifiers have in BiGG, VMH, KEGG or MetaCyc, so a group may be only a fragment of its pathway.
The model names genes by KEGG entries, such as std:SPPN_07340. These are probably homologs, not this organism's own genes.

reaction | equation | compartment | EC | gene rule | PMID
Phosphoglucomutase | Ribose 1-phosphate <=> alpha-D-Ribose 5-phosphate | cytosol | 5.4.2.2, 5.4.2.7 | std:SPPN_07340 or stv:V470_05565 or salx:SALLE_v1c03860 | -
Transketolase | D-Xylulose5-phosphate + alpha-D-Ribose 5-phosphate <=> Glyceraldehyde3-phosphate + Sedoheptulose7-phosphate | cytosol | 2.2.1.1 | apv:Apar_0129 or sgw:D7D53_08275 | -
D-Fructose 6-phosphate:D-glyceraldehyde-3-phosphate glycolaldehyde transferase | D-Xylulose5-phosphate + D-Erythrose4-phosphate <=> 6-O-phosphonato-beta-D-fructofuranose + Glyceraldehyde3-phosphate | cytosol | 2.2.1.1 | apv:Apar_0129 or sgw:D7D53_08275 | -
2-Deoxy-D-Ribose-5-Phosphate Acetaldehyde-Lyase (D-Glyceraldehyde-3-Phosphate-Forming) | deoxyribose-5-phosphate <=> Acetaldehyde + Glyceraldehyde3-phosphate | cytosol | 4.1.2.4 | sgw:D7D53_02780 | -
D-Arabino-Hex-3-Ulose-6-Phosphate Isomerase | D-arabino-6-Phospho-hex-3-ulose <=> 6-O-phosphonato-beta-D-fructofuranose | cytosol | 5.3.1.27 | mst:Msp_0247 | -
2-Deoxy-D-ribose 1-phosphate 1,5-phosphomutase | deoxyribose-1-phosphate <=> deoxyribose-5-phosphate | cytosol | 5.4.2.7 | stv:V470_05565 | -
Deoxyribokinase | ADP + H+ + deoxyribose-5-phosphate <=> Thyminose + ATP | cytosol | 2.7.1.15 | mbj:KQ51_01759 | -
ATP:(R)-glycerate 2-phosphotransferase | Glycerate + ATP <=> ADP + H+ + 2-Phospho-D-glycerate | cytosol | 2.7.1.-, 2.7.1.165, 2.7.1.31 | nms:NMBM01240355_1210 | -
Ribokinase | D-Ribose + ATP <=> ADP + H+ + ribose-5-phosphate | cytosol | 2.7.1.15 | mbj:KQ51_01759 | -
5-phosphoribose pyrophosphorylase | ATP + ribose-5-phosphate <=> AMP + H+ + PRPP | cytosol | 2.7.6.1 | sgw:D7D53_03845 or sgw:D7D53_08925 | -
5-phosphoribose isomerase | ribose-5-phosphate <=> D-Ribulose5-phosphate | cytosol | 5.3.1.6 | sor:SOR_1189 | -
Phosphogluconate Dehydrogenase (Decarboxylating) | 6-Phospho-D-gluconate + NADP <=> D-Ribulose5-phosphate + NADPH + CO2 | cytosol | 1.1.1.351, 1.1.1.44 | snv:SPNINV200_03360 or snu:SPNA45_01674 | -
Erythrose-4-Phosphate Epimerase | D-Ribulose5-phosphate <=> D-Xylulose5-phosphate | cytosol | 5.1.3.1 | spp:SPP_2003 | -
6-phosphoglucose dehydrogenase | NADP + beta-D-Glucose 6-phosphate <=> NADPH + H+ + 6-phospho-D-glucono-1-5-lactone | cytosol | 1.1.1.49 | std:SPPN_06055 | -
6-Phosphogluconolactonase | 6-phospho-D-glucono-1-5-lactone + H2O <=> H+ + 6-Phospho-D-gluconate | cytosol | 3.1.1.31 | sgw:D7D53_04815 | -

Genes: apv:Apar_0129, sgw:D7D53_08275, sgw:D7D53_02780, sgw:D7D53_03845, sgw:D7D53_08925, std:SPPN_07340, stv:V470_05565, salx:SALLE_v1c03860, snv:SPNINV200_03360, snu:SPNA45_01674, spp:SPP_2003, nms:NMBM01240355_1210, mst:Msp_0247, sor:SOR_1189, sgw:D7D53_04815, mbj:KQ51_01759, std:SPPN_06055